O-glycan degradation in Bacillus cereus VDM006
Subsystem of AGORA2 Bacillus cereus VDM006, a genome-scale metabolic model of Bacillus cereus VDM006, version 2.01. It holds 5 reactions and 3 genes.

- CMP-N-acetyl-beta-neuraminate(2-) + ganglioside GM1 <=> CMP + GD1b + H+ in the cytosol. GD1b synthase, encoded by KOW_RS21090 or KOW_RS26070.
- N-Acetyl-D-galactosaminyl-1,4-beta-N-acetylneuraminyl-2,3-alpha-D- galactosyl-1,4-beta-D-glucosylceramide + CMP-N-acetyl-beta-neuraminate(2-) <=> CMP + GD2 + H+ in the cytosol. GD2 synthase, encoded by KOW_RS21090 or KOW_RS26070.
- CMP-N-acetyl-beta-neuraminate(2-) + GT1a <=> CMP + GQ1 + H+ in the cytosol. GQ1 synthase, encoded by KOW_RS21090 or KOW_RS26070.
- CMP-N-acetyl-beta-neuraminate(2-) + N-acetylneuraminosyl-D-galactosyl-N-acetyl-D-galactosaminyl-(N-acetylneuraminosyl)-D-galactosyl-D-glucosylceramide dianion <=> CMP + GT1b + H+ in the cytosol. GT1b synthase, encoded by KOW_RS26070 or KOW_RS21090.
- GT1b + H2O => N-acetylneuraminate + GD1b in the cytosol. Sialidase, Cytosol (Neu2), encoded by KOW_RS17205.

Genes: KOW_RS21090, KOW_RS26070, KOW_RS17205